One subsystem of rhtoGEM (SysBioChalmers/workshops), a genome-scale metabolic model of Rhodotorula toruloides: 276 reactions and 200 genes (part 2 of 2).

139. acetyl-CoA synthetase, EC 6.2.1.1
   acetate + ATP + coenzyme A -> acetyl-CoA + AMP + diphosphate  (mitochondrion)
   Genes: RHTO_08027
   Note: Included by getModelFromHomology

140. acetyl-CoA C-acetyltransferase, EC 2.3.1.9
   2 acetyl-CoA -> acetoacetyl-CoA + coenzyme A  (mitochondrion)
   Genes: RHTO_00476 or RHTO_02048 or RHTO_02848 or RHTO_07118
   Note: Included by getModelFromHomology

141. hydroxymethylglutaryl CoA synthase, EC 2.3.3.10
   acetoacetyl-CoA + acetyl-CoA + H2O -> 3-hydroxy-3-methylglutaryl-CoA + coenzyme A + H+  (mitochondrion)
   Genes: RHTO_02305
   Note: Included by getModelFromHomology

142. citrate synthase, EC 2.3.3.1
   acetyl-CoA + H2O + oxaloacetate -> citrate + coenzyme A + H+  (mitochondrion)
   Genes: RHTO_07345
   Note: Manual curation

143. citrate to cis-aconitate(3-), EC 4.2.1.3
   citrate <-> cis-aconitate + H2O  (mitochondrion)
   Genes: RHTO_00539 or RHTO_08030
   Note: Included by getModelFromHomology

144. cis-aconitate(3-) to isocitrate, EC 4.2.1.3
   cis-aconitate + H2O <-> isocitrate  (mitochondrion)
   Genes: RHTO_00539 or RHTO_08030
   Note: Included by getModelFromHomology

145. isocitrate dehydrogenase (NAD+), EC 1.1.1.41
   isocitrate + NAD -> 2-oxoglutarate + carbon dioxide + NADH  (mitochondrion)
   Genes: RHTO_01289 or RHTO_01290
   Note: Manual curation

146. oxoglutarate dehydrogenase (lipoamide), EC 1.2.4.2, 1.8.1.4, 2.3.1.61
   2-oxoglutarate + H+ + lipoamide -> carbon dioxide + S(8)-succinyldihydrolipoamide  (mitochondrion)
   Genes: (RHTO_02312 and RHTO_07893 and RHTO_04225) or (RHTO_02312 and RHTO_07893 and RHTO_07860)
   Note: Included by getModelFromHomology

147. oxoglutarate dehydrogenase (dihydrolipoamide S-succinyltransferase), EC 1.2.4.2, 1.8.1.4, 2.3.1.61
   coenzyme A + S(8)-succinyldihydrolipoamide -> dihydrolipoamide + succinyl-CoA  (mitochondrion)
   Genes: (RHTO_02312 and RHTO_07893 and RHTO_04225) or (RHTO_02312 and RHTO_07893 and RHTO_07860)
   Note: Included by getModelFromHomology

148. glycine-cleavage complex (lipoamide), EC 1.2.4.2, 1.4.4.2, 1.8.1.4, 2.1.2.10, 2.3.1.61
   dihydrolipoamide + NAD -> H+ + lipoamide + NADH  (mitochondrion)
   Genes: (RHTO_02312 and RHTO_07893 and RHTO_04225) or (RHTO_02312 and RHTO_07893 and RHTO_07860) or (RHTO_02808 and RHTO_01709 and RHTO_07893 and RHTO_06925) or RHTO_07860
   Note: Included by getModelFromHomology

149. glycine-cleavage complex (lipoamide), EC 1.4.4.2, 1.8.1.4, 2.1.2.10
   H+ + L-glycine + lipoamide -> carbon dioxide + S(8)-aminomethyldihydrolipoamide  (mitochondrion)
   Genes: RHTO_02808 and RHTO_01709 and RHTO_07893 and RHTO_06925
   Note: Included by getModelFromHomology

150. glycine-cleavage system (lipoamide), EC 1.4.4.2, 1.8.1.4, 2.1.2.10
   S(8)-aminomethyldihydrolipoamide + THF -> 5,10-methylenetetrahydrofolate + ammonium + dihydrolipoamide  (mitochondrion)
   Genes: RHTO_02808 and RHTO_01709 and RHTO_07893 and RHTO_06925
   Note: Included by getModelFromHomology

151. glycine hydroxymethyltransferase, EC 2.1.2.1
   L-serine + THF <-> 5,10-methylenetetrahydrofolate + H2O + L-glycine  (mitochondrion)
   Genes: RHTO_04131
   Note: Included by getModelFromHomology

152. glycine cleavage system, EC 1.4.4.2, 1.8.1.4, 2.1.2.10
   L-glycine + NAD + THF -> 5,10-methylenetetrahydrofolate + ammonium + carbon dioxide + NADH  (mitochondrion)
   Genes: RHTO_02808 and RHTO_01709 and RHTO_07893 and RHTO_06925
   Note: Included by getModelFromHomology

153. glycine-cleavage complex (lipoylprotein), EC 1.4.4.2, 1.8.1.4, 2.1.2.10
   H+ + L-glycine + lipoylprotein -> carbon dioxide + S(8)-aminomethyldihydrolipoylprotein  (mitochondrion)
   Genes: RHTO_02808 and RHTO_01709 and RHTO_07893 and RHTO_06925
   Note: Included by getModelFromHomology

154. glycine-cleavage complex (lipoylprotein), EC 1.4.4.2, 1.8.1.4, 2.1.2.10
   S(8)-aminomethyldihydrolipoylprotein + THF -> 5,10-methylenetetrahydrofolate + ammonium + dihydrolipoylprotein  (mitochondrion)
   Genes: RHTO_02808 and RHTO_01709 and RHTO_07893 and RHTO_06925
   Note: Included by getModelFromHomology

155. glycine-cleavage complex (lipoylprotein), EC 1.4.4.2, 1.8.1.4, 2.1.2.10
   dihydrolipoylprotein + NAD -> H+ + lipoylprotein + NADH  (mitochondrion)
   Genes: RHTO_02808 and RHTO_01709 and RHTO_07893 and RHTO_06925
   Note: Included by getModelFromHomology

156. succinate-CoA ligase (ADP-forming), EC 6.2.1.5
   ADP + phosphate + succinyl-CoA -> ATP + coenzyme A + succinate  (mitochondrion)
   Genes: RHTO_05264 and RHTO_01205
   Note: Included by getModelFromHomology

157. succinate dehydrogenase (ubiquinone-6), EC 1.3.5.1
   succinate + ubiquinone-6 <-> fumarate + ubiquinol-6  (mitochondrion)
   Genes: RHTO_00723 and RHTO_05714 and RHTO_00534 and RHTO_06068
   Note: Included by getModelFromHomology

158. fumarase, EC 4.2.1.2
   fumarate + H2O <-> (S)-malate  (mitochondrion)
   Genes: RHTO_05746
   Note: Included by getModelFromHomology

159. malate dehydrogenase, EC 1.1.1.37
   (S)-malate + NAD <-> H+ + NADH + oxaloacetate  (mitochondrion)
   Genes: RHTO_03745 or RHTO_04363
   Note: Included by getModelFromHomology

160. 2-methylcitrate synthase, EC 2.3.3.1
   H2O + oxaloacetate + propionyl-CoA -> 2-methylcitrate + coenzyme A + H+  (mitochondrion)
   Genes: RHTO_06406 or RHTO_06409
   Note: Included by getModelFromHomology

161. valine transaminase, mitochondiral, EC 2.6.1.42
   2-oxoglutarate + L-valine <-> 3-methyl-2-oxobutanoate + L-glutamate  (mitochondrion)
   Genes: RHTO_05760 or RHTO_08045
   Note: Included by getModelFromHomology

162. ornithine transacetylase, EC 2.3.1.1, 2.3.1.35
   L-glutamate + N(2)-acetyl-L-ornithine -> N-acetyl-L-glutamate + ornithine  (mitochondrion)
   Genes: RHTO_05134
   Note: Included by getModelFromHomology

163. homocitrate synthase, EC 2.3.3.14
   2-oxoglutarate + acetyl-CoA + H2O -> coenzyme A + H+ + homocitrate  (mitochondrion)
   Genes: RHTO_06979
   Note: Included by getModelFromHomology

164. 2-methylcitrate dehydratase, EC 4.2.1.36
   homocitrate <-> but-1-ene-1,2,4-tricarboxylic acid + H2O  (mitochondrion)
   Genes: RHTO_05318
   Note: Included by getModelFromHomology

165. homoacontinate hydratase, EC 4.2.1.36
   but-1-ene-1,2,4-tricarboxylic acid + H2O <-> homoisocitrate  (mitochondrion)
   Genes: RHTO_00539 or RHTO_05318 or RHTO_08030
   Note: Included by getModelFromHomology

166. homoisocitrate dehydrogenase, EC 1.1.1.87
   homoisocitrate + NAD -> 2-oxoadipic acid + carbon dioxide + H+ + NADH  (mitochondrion)
   Genes: RHTO_06717
   Note: Manual curation

167. isocitrate dehydrogenase, EC 1.1.1.42
   isocitrate + NADP(+) -> 2-oxoglutarate + carbon dioxide + NADPH  (mitochondrion)
   Genes: RHTO_04315
   Note: Included by getModelFromHomology

168. aldehyde dehydrogenase (indole-3-acetaldehyde, NADP), EC 1.2.1.5
   H2O + indol-3-ylacetaldehyde + NADP(+) -> 2 H+ + indole-3-acetate + NADPH  (mitochondrion)
   Genes: RHTO_02062 or RHTO_04310 or RHTO_04425 or RHTO_05838
   Note: Included by getModelFromHomology

169. 3',5'-bisphosphate nucleotidase, EC 3.1.3.7
   adenosine 3',5'-bismonophosphate + H2O -> AMP + phosphate  (cytoplasm)
   Genes: RHTO_03653
   Note: Included by getModelFromHomology

170. acetolactate synthase, EC 2.2.1.6
   H+ + 2 pyruvate -> 2-acetyllactic acid + carbon dioxide  (mitochondrion)
   Genes: (RHTO_03988 and RHTO_03298) or RHTO_03298
   Note: Included by getModelFromHomology

171. acetohydroxy acid isomeroreductase, EC 1.1.1.86
   2-acetyllactic acid + H+ + NADPH -> (R)-2,3-dihydroxy-3-methylbutanoate + NADP(+)  (mitochondrion)
   Genes: RHTO_04566
   Note: Included by getModelFromHomology

172. dihydroxy-acid dehydratase (2,3-dihydroxy-3-methylbutanoate), EC 4.2.1.9
   (R)-2,3-dihydroxy-3-methylbutanoate -> 3-methyl-2-oxobutanoate + H2O  (mitochondrion)
   Genes: RHTO_06694 or RHTO_08062
   Note: Included by getModelFromHomology

173. acetyl-CoA C-acyltransferase (palmitoyl-CoA), EC 2.3.1.16
   3-oxooctadecanoyl-CoA + coenzyme A -> acetyl-CoA + palmitoyl-CoA  (peroxisome)
   Genes: RHTO_00300 or RHTO_02848 or RHTO_07118
   Note: Included by getModelFromHomology

174. citrate synthase, peroxisomal, EC 2.3.3.16
   acetyl-CoA + H2O + oxaloacetate -> citrate + coenzyme A + H+  (peroxisome)
   Genes: RHTO_06406
   Note: Manual curation

175. acetyl-CoA C-acyltransferase (tetracosanoyl-CoA), EC 2.3.1.16
   3-oxohexacosanoyl-CoA + coenzyme A -> acetyl-CoA + tetracosanoyl-CoA  (peroxisome)
   Genes: RHTO_00300 or RHTO_02848 or RHTO_07118
   Note: Included by getModelFromHomology

176. acetyl-CoA C-acyltransferase (myristoyl-CoA), EC 2.3.1.16
   3-oxopalmitoyl-CoA + coenzyme A -> acetyl-CoA + myristoyl-CoA  (peroxisome)
   Genes: RHTO_00300 or RHTO_02848 or RHTO_07118
   Note: Included by getModelFromHomology

177. acetyl-CoA C-acyltransferase (lauroyl-CoA), EC 2.3.1.16
   3-oxotetradecanoyl-CoA + coenzyme A -> acetyl-CoA + lauroyl-CoA  (peroxisome)
   Genes: RHTO_00300 or RHTO_02848 or RHTO_07118
   Note: Included by getModelFromHomology

178. acetyl-CoA C-acyltransferase (octanoyl-CoA), EC 2.3.1.16
   3-oxodecanoyl-CoA + coenzyme A -> acetyl-CoA + octanoyl-CoA  (peroxisome)
   Genes: RHTO_00300 or RHTO_02848 or RHTO_07118
   Note: Included by getModelFromHomology

179. acetyl-CoA C-acyltransferase (decanoyl-CoA), EC 2.3.1.16
   3-oxolauroyl-CoA + coenzyme A -> acetyl-CoA + decanoyl-CoA  (peroxisome)
   Genes: RHTO_00300 or RHTO_02848 or RHTO_07118
   Note: Included by getModelFromHomology

180. acetyl-CoA synthetase nuclear, EC 6.2.1.1
   acetate + ATP + coenzyme A -> acetyl-CoA + AMP + diphosphate  (nucleus)
   Genes: RHTO_08027
   Note: Included by getModelFromHomology

181. homocitrate synthase, EC 2.3.3.14
   2-oxoglutarate + acetyl-CoA + H2O -> coenzyme A + H+ + homocitrate  (nucleus)
   Genes: RHTO_06979
   Note: Included by getModelFromHomology

182. adenosine monophosphate deaminase, EC 3.5.4.6
   AMP + H+ + H2O -> ammonium + IMP  (cytoplasm)
   Genes: RHTO_00810
   Note: Included by getModelFromHomology

183. adenylate kinase, EC 2.7.4.3
   AMP + ATP -> 2 ADP  (cytoplasm)
   Genes: RHTO_02749 or RHTO_03117 or RHTO_04701
   Note: Included by getModelFromHomology

184. adenylate kinase, EC 2.7.4.10
   AMP + ATP -> 2 ADP  (mitochondrion)
   Genes: RHTO_02749 or RHTO_03117
   Note: Included by getModelFromHomology

185. adenylate kinase (GTP), EC 2.7.4.10
   AMP + GTP <-> ADP + GDP  (mitochondrion)
   Genes: RHTO_02749 or RHTO_03117
   Note: Included by getModelFromHomology

186. adenylosuccinate lyase, EC 4.3.2.2
   adenylo-succinate <-> AMP + fumarate  (cytoplasm)
   Genes: RHTO_00111
   Note: Included by getModelFromHomology

187. argininosuccinate lyase, EC 4.3.2.1
   (N(omega)-L-arginino)succinic acid <-> fumarate + L-arginine  (cytoplasm)
   Genes: RHTO_00558
   Note: Included by getModelFromHomology

188. fumarase, cytoplasmic, EC 4.2.1.2
   fumarate + H2O <-> (S)-malate  (cytoplasm)
   Genes: RHTO_05746
   Note: Included by getModelFromHomology

189. arginase, EC 3.5.3.1
   H2O + L-arginine -> ornithine + urea  (cytoplasm)
   Genes: RHTO_05160
   Note: Included by getModelFromHomology

190. ornithine carbamoyltransferase, EC 2.1.3.3
   carbamoyl phosphate + ornithine -> H+ + L-citrulline + phosphate  (cytoplasm)
   Genes: RHTO_06326
   Note: Included by getModelFromHomology

191. argininosuccinate synthase, EC 6.3.4.5
   ATP + L-aspartate + L-citrulline <-> (N(omega)-L-arginino)succinic acid + AMP + diphosphate + H+  (cytoplasm)
   Genes: RHTO_05147
   Note: Included by getModelFromHomology

192. ornithine decarboxylase, EC 4.1.1.17
   H+ + ornithine -> carbon dioxide + putrescine  (cytoplasm)
   Genes: RHTO_05034
   Note: Included by getModelFromHomology

193. mitochondrial alcohol dehydrogenase, EC 1.1.1.1
   acetaldehyde + H+ + NADH -> ethanol + NAD  (mitochondrion)
   Genes: RHTO_03062 or RHTO_03098 or RHTO_04708
   Note: Included by getModelFromHomology

194. aldehyde dehydrogenase (2-methylbutanol, NAD), EC 1.1.1.1
   2-methylbutanal + H+ + NADH -> 2-methylbutanol + NAD  (mitochondrion)
   Genes: RHTO_03062 or RHTO_03098 or RHTO_04708
   Note: Included by getModelFromHomology

195. aldehyde dehydrogenase (2-phenylethanol, NAD), EC 1.1.1.-, 1.1.1.1, 1.1.1.284
   H+ + NADH + phenylacetaldehyde -> 2-phenylethanol + NAD  (cytoplasm)
   Genes: RHTO_03062 or RHTO_03098 or RHTO_03559
   Note: Included by getModelFromHomology

196. aldehyde dehydrogenase (2-phenylethanol, NAD), EC 1.1.1.1
   H+ + NADH + phenylacetaldehyde -> 2-phenylethanol + NAD  (mitochondrion)
   Genes: RHTO_03062 or RHTO_03098 or RHTO_04708
   Note: Included by getModelFromHomology

197. aldehyde dehydrogenase (2-phenylethanol, NADP), EC 1.1.1.2
   H+ + NADPH + phenylacetaldehyde -> 2-phenylethanol + NADP(+)  (cytoplasm)
   Genes: RHTO_01922 or RHTO_01930 or RHTO_07249 or RHTO_07889
   Note: Included by getModelFromHomology

198. aldehyde dehydrogenase (acetylaldehyde, NAD), EC 1.2.1.5
   acetaldehyde + H2O + NAD -> acetate + 2 H+ + NADH  (mitochondrion)
   Genes: RHTO_02062 or RHTO_04310 or RHTO_04425 or RHTO_05838
   Note: Included by getModelFromHomology

199. aldehyde dehydrogenase (indole-3-acetaldehyde, NAD), EC 1.2.1.5
   H2O + indol-3-ylacetaldehyde + NAD -> 2 H+ + indole-3-acetate + NADH  (mitochondrion)
   Genes: RHTO_02062 or RHTO_04310 or RHTO_04425 or RHTO_05838
   Note: Included by getModelFromHomology

200. aldehyde dehydrogenase (isoamyl alcohol, NAD), EC 1.1.1.1
   3-methylbutanal + H+ + NADH -> isoamylol + NAD  (mitochondrion)
   Genes: RHTO_03062 or RHTO_03098 or RHTO_04708
   Note: Included by getModelFromHomology

201. aldehyde dehydrogenase (isobutyl alcohol, NAD), EC 1.1.1.1
   H+ + isobutyraldehyde + NADH -> isobutanol + NAD  (mitochondrion)
   Genes: RHTO_03062 or RHTO_03098 or RHTO_04708
   Note: Included by getModelFromHomology

202. aldehyde dehydrogenase (tryptophol, NAD), EC 1.1.1.1
   H+ + indol-3-ylacetaldehyde + NADH -> NAD + tryptophol  (mitochondrion)
   Genes: RHTO_03062 or RHTO_03098 or RHTO_04708
   Note: Included by getModelFromHomology

203. Aminobutyraldehyde dehydrogenase, EC 1.2.1.5
   4-aminobutanal + H2O + NAD -> gamma-aminobutyrate + 2 H+ + NADH  (mitochondrion)
   Genes: RHTO_02062 or RHTO_04310 or RHTO_04425 or RHTO_05838
   Note: Included by getModelFromHomology

204. aspartate kinase, EC 2.7.2.4
   ATP + L-aspartate -> 4-phospho-L-aspartate + ADP  (cytoplasm)
   Genes: RHTO_08097
   Note: Included by getModelFromHomology

205. aspartate-semialdehyde dehydrogenase, EC 1.2.1.11
   4-phospho-L-aspartate + H+ + NADPH -> L-aspartate 4-semialdehyde + NADP(+) + phosphate  (cytoplasm)
   Genes: RHTO_06811
   Note: Included by getModelFromHomology

206. homoserine dehydrogenase (NADH), EC 1.1.1.3
   H+ + L-aspartate 4-semialdehyde + NADH -> L-homoserine + NAD  (cytoplasm)
   Genes: RHTO_05602 or RHTO_05802
   Note: Included by getModelFromHomology

207. homoserine dehydrogenase (NADP), EC 1.1.1.3
   H+ + L-aspartate 4-semialdehyde + NADPH -> L-homoserine + NADP(+)  (cytoplasm)
   Genes: RHTO_05602 or RHTO_05802
   Note: Included by getModelFromHomology

208. C-s24 sterol reductase, EC 1.3.1.71
   ergosta-5,7,22,24(28)-tetraen-3beta-ol + H+ + NADPH -> ergosterol + NADP(+)  (endoplasmic reticulum)
   Genes: RHTO_07628
   Note: Included by getModelFromHomology

209. catalase, EC 1.11.1.6
   2 hydrogen peroxide -> 2 H2O + oxygen  (cytoplasm)
   Genes: RHTO_01370
   Note: Included by getModelFromHomology

210. catalase, EC 1.11.1.6
   2 hydrogen peroxide -> 2 H2O + oxygen  (peroxisome)
   Genes: RHTO_01370 or RHTO_02929
   Note: Included by getModelFromHomology

211. citrate to cis-aconitate(3-), cytoplasmic, EC 4.2.1.3
   citrate <-> cis-aconitate + H2O  (cytoplasm)
   Genes: RHTO_00539 or RHTO_08030
   Note: Included by getModelFromHomology

212. cis-aconitate(3-) to isocitrate, EC 4.2.1.3
   cis-aconitate + H2O <-> isocitrate  (cytoplasm)
   Genes: RHTO_00539 or RHTO_08030
   Note: Included by getModelFromHomology

213. cysteine synthase, EC 2.5.1.47, 2.5.1.49
   hydrogen sulfide + O-acetyl-L-serine -> acetate + H+ + L-cysteine  (cytoplasm)
   Genes: RHTO_02616
   Note: Included by getModelFromHomology

214. formaldehyde dehydrogenase, EC 1.1.1.-, 1.1.1.1, 1.1.1.284
   formaldehyde + glutathione + NAD -> H+ + NADH + S-formylglutathione  (cytoplasm)
   Genes: RHTO_03559
   Note: Included by getModelFromHomology

215. hexokinase (D-fructose:ATP), EC 2.7.1.1
   ATP + D-fructose -> ADP + D-fructose 6-phosphate + H+  (cytoplasm)
   Genes: RHTO_06072 or RHTO_06870
   Note: Included by getModelFromHomology

216. hexokinase (D-glucose:ATP), EC 2.7.1.1, 2.7.1.2
   ATP + D-glucose -> ADP + D-glucose 6-phosphate + H+  (cytoplasm)
   Genes: RHTO_06072 or RHTO_06870
   Note: Included by getModelFromHomology

217. myo-inositol-1-phosphate synthase, EC 5.5.1.4
   D-glucose 6-phosphate -> 1D-myo-inositol 1-phosphate  (cytoplasm)
   Genes: RHTO_06468
   Note: Included by getModelFromHomology

218. phosphoglucomutase, EC 5.4.2.2
   D-glucose 6-phosphate <-> D-glucose 1-phosphate  (cytoplasm)
   Genes: RHTO_07820
   Note: Included by getModelFromHomology

219. UTP-glucose-1-phosphate uridylyltransferase, EC 2.7.7.9
   D-glucose 1-phosphate + H+ + UTP <-> diphosphate + UDP-D-glucose  (cytoplasm)
   Genes: RHTO_06551
   Note: Included by getModelFromHomology

220. UDPglucose 4-epimerase, EC 5.1.3.2, 5.1.3.3
   UDP-D-glucose <-> UDP-D-galactose  (cytoplasm)
   Genes: RHTO_00391 or RHTO_03041
   Note: Included by getModelFromHomology

221. hexokinase (D-mannose:ATP), EC 2.7.1.1
   ATP + D-mannose -> ADP + D-mannose 6-phosphate + H+  (cytoplasm)
   Genes: RHTO_06072 or RHTO_06870
   Note: Included by getModelFromHomology

222. phosphomannomutase, EC 5.4.2.8
   D-mannose 1-phosphate <-> D-mannose 6-phosphate  (cytoplasm)
   Genes: RHTO_04193
   Note: Included by getModelFromHomology

223. isocitrate dehydrogenase (NADP+), peroxisomal, EC 1.1.1.42
   isocitrate + NADP(+) -> 2-oxoglutarate + carbon dioxide + NADPH  (peroxisome)
   Genes: RHTO_04315
   Note: Included by getModelFromHomology

224. aspartate transaminase, EC 2.6.1.1
   2-oxoglutarate + L-aspartate <-> L-glutamate + oxaloacetate  (peroxisome)
   Genes: RHTO_00425 or RHTO_01027
   Note: Included by getModelFromHomology

225. tyrosine transaminase, EC 2.6.1.1
   3-(4-hydroxyphenyl)pyruvate + L-glutamate -> 2-oxoglutarate + L-tyrosine  (peroxisome)
   Genes: RHTO_00425 or RHTO_01027
   Note: Included by getModelFromHomology

226. L-erythro-4-hydroxyglutamate:2-oxoglutarate aminotransferase, EC 2.6.1.1
   2-oxoglutarate + erythro-4-hydroxy-L-glutamic acid -> 4-hydroxy-2-oxoglutarate + L-glutamate  (peroxisome)
   Genes: RHTO_00425 or RHTO_01027
   Note: Included by getModelFromHomology

227. malate dehydrogenase, peroxisomal, EC 1.1.1.37
   (S)-malate + NAD <-> H+ + NADH + oxaloacetate  (peroxisome)
   Genes: RHTO_03745 or RHTO_04363
   Note: Included by getModelFromHomology

228. itaconate-CoA ligase (ADP-forming), EC 6.2.1.5
   ATP + coenzyme A + itaconate <-> ADP + itaconyl-CoA + phosphate  (mitochondrion)
   Genes: RHTO_05264 and RHTO_01205
   Note: Included by getModelFromHomology

229. L-allo-threonine aldolase, EC 4.1.2.48
   L-allothreonine -> acetaldehyde + L-glycine  (cytoplasm)
   Genes: RHTO_04175 or RHTO_05159
   Note: Included by getModelFromHomology

230. L-hydroxyproline reductase (NADP), EC 1.5.1.2
   1-pyrroline-3-hydroxy-5-carboxylic acid + 2 H+ + NADPH -> L-proline + NADP(+)  (cytoplasm)
   Genes: RHTO_04419
   Note: Included by getModelFromHomology

231. L-threonine deaminase, EC 4.3.1.17, 4.3.1.19
   L-threonine -> 2-oxobutanoate + ammonium  (cytoplasm)
   Genes: RHTO_04169
   Note: Included by getModelFromHomology

232. L-threonine deaminase, EC 4.3.1.19
   L-threonine -> 2-oxobutanoate + ammonium  (mitochondrion)
   Genes: RHTO_06004
   Note: Included by getModelFromHomology

233. 2-aceto-2-hydroxybutanoate synthase, EC 2.2.1.6
   2-oxobutanoate + H+ + pyruvate -> (S)-2-acetyl-2-hydroxybutanoate + carbon dioxide  (mitochondrion)
   Genes: (RHTO_03988 and RHTO_03298) or RHTO_03298
   Note: Included by getModelFromHomology

234. ketol-acid reductoisomerase (2-aceto-2-hydroxybutanoate), EC 1.1.1.86
   (S)-2-acetyl-2-hydroxybutanoate + H+ + NADPH -> (2R,3R)-2,3-dihydroxy-3-methylpentanoate + NADP(+)  (mitochondrion)
   Genes: RHTO_04566
   Note: Included by getModelFromHomology

235. dihydroxy-acid dehydratase (2,3-dihydroxy-3-methylpentanoate), EC 4.2.1.9
   (2R,3R)-2,3-dihydroxy-3-methylpentanoate -> (S)-3-methyl-2-oxopentanoate + H2O  (mitochondrion)
   Genes: RHTO_06694 or RHTO_08062
   Note: Included by getModelFromHomology

236. lanosterol synthase, EC 5.4.99.7
   (S)-2,3-epoxysqualene -> lanosterol  (cytoplasm)
   Genes: RHTO_04192
   Note: Included by getModelFromHomology

237. cytochrome P450 lanosterol 14-alpha-demethylase (NADP), EC 1.14.13.70, 1.6.2.4
   2 H+ + lanosterol + 3 NADPH + 3 oxygen -> 4,4-dimethyl-5alpha-cholesta-8,14,24-trien-3beta-ol + formate + 4 H2O + 3 NADP(+)  (cytoplasm)
   Genes: RHTO_03865 and RHTO_06309
   Note: Included by getModelFromHomology

238. C-14 sterol reductase, EC 1.3.1.70
   4,4-dimethyl-5alpha-cholesta-8,14,24-trien-3beta-ol + H+ + NADPH -> 14-demethyllanosterol + NADP(+)  (cytoplasm)
   Genes: RHTO_02033
   Note: Included by getModelFromHomology

239. C-4 sterol methyl oxidase (4,4-dimethylzymosterol), EC 1.14.13.72
   14-demethyllanosterol + 3 H+ + 3 NADPH + 3 oxygen -> 4beta-methylzymosterol-4alpha-carboxylic acid + 4 H2O + 3 NADP(+)  (cytoplasm)
   Genes: RHTO_02642
   Note: Included by getModelFromHomology

240. C-3 sterol dehydrogenase (4-methylzymosterol), EC 1.1.1.170
   4beta-methylzymosterol-4alpha-carboxylic acid + NAD -> 3-dehydro-4-methylzymosterol + carbon dioxide + H+ + NADH  (cytoplasm)
   Genes: RHTO_01752 or RHTO_05176
   Note: Included by getModelFromHomology

241. C-3 sterol keto reductase (4-methylzymosterol), EC 1.1.1.270
   3-dehydro-4-methylzymosterol + H+ + NADPH -> 4alpha-methylzymosterol + NADP(+)  (cytoplasm)
   Genes: RHTO_07171
   Note: Identified by MENECO to produce biomass components

242. C-4 methyl sterol oxidase, EC 1.14.13.72
   4alpha-methylzymosterol + H+ + NADPH + oxygen -> H2O + NADP(+) + zymosterol intermediate 1a  (cytoplasm)
   Genes: RHTO_02642
   Note: Included by getModelFromHomology

243. C-4 methyl sterol oxidase, EC 1.14.13.72
   H+ + NADPH + oxygen + zymosterol intermediate 1a -> 2 H2O + NADP(+) + zymosterol intermediate 1b  (cytoplasm)
   Genes: RHTO_02642
   Note: Included by getModelFromHomology

244. C-4 methyl sterol oxidase, EC 1.14.13.72
   H+ + NADPH + oxygen + zymosterol intermediate 1b -> H2O + NADP(+) + zymosterol intermediate 1c  (cytoplasm)
   Genes: RHTO_02642
   Note: Included by getModelFromHomology

245. nucleoside diphosphate kinase, EC 2.7.4.6
   ATP + dADP -> ADP + dATP  (cytoplasm)
   Genes: RHTO_03292
   Note: Included by getModelFromHomology

246. nucleoside diphosphate kinase, EC 2.7.4.6
   ATP + dCDP -> ADP + dCTP  (cytoplasm)
   Genes: RHTO_03292
   Note: Included by getModelFromHomology

247. nucleoside diphosphate kinase, EC 2.7.4.6
   ATP + dGDP -> ADP + dGTP  (cytoplasm)
   Genes: RHTO_03292
   Note: Included by getModelFromHomology

248. nucleoside diphosphate kinase, EC 2.7.4.6
   ATP + dTDP -> ADP + dTTP  (cytoplasm)
   Genes: RHTO_03292
   Note: Included by getModelFromHomology

249. nucleoside diphosphate kinase, EC 2.7.4.6
   ATP + GDP -> ADP + GTP  (cytoplasm)
   Genes: RHTO_03292
   Note: Included by getModelFromHomology

250. nucleoside diphosphate kinase, EC 2.7.4.6
   ATP + IDP -> ADP + ITP  (cytoplasm)
   Genes: RHTO_03292
   Note: Included by getModelFromHomology

251. nucleoside diphosphate kinase, EC 2.7.4.6
   ATP + dIDP <-> ADP + dITP  (cytoplasm)
   Genes: RHTO_03292
   Note: Included by getModelFromHomology

252. nucleoside diphosphate kinase, EC 2.7.4.6
   ATP + dUDP <-> ADP + dUTP  (cytoplasm)
   Genes: RHTO_03292
   Note: Included by getModelFromHomology

253. nucleoside-diphosphate kinase (ATP:UDP), EC 2.7.4.6
   ATP + UDP -> ADP + UTP  (cytoplasm)
   Genes: RHTO_03292
   Note: Included by getModelFromHomology

254. UDP-N-acetylglucosamine diphosphorylase, EC 2.7.7.23
   H+ + N-acetyl-alpha-D-glucosamine 1-phosphate + UTP <-> diphosphate + UDP-N-acetyl-alpha-D-glucosamine  (cytoplasm)
   Genes: RHTO_00287
   Note: Included by getModelFromHomology

255. phosphoacetylglucosamine mutase, EC 5.4.2.3
   N-acetyl-D-glucosamine 6-phosphate <-> N-acetyl-alpha-D-glucosamine 1-phosphate  (cytoplasm)
   Genes: RHTO_01639
   Note: Included by getModelFromHomology

256. phosphoribosyl amino imidazolesuccinocarbozamide synthetase, EC 6.3.2.6
   ATP + L-aspartate + phosphoribosyl-carboxy-aminoimidazole -> 5'-phosphoribosyl-4-(N-succinocarboxamide)-5-aminoimidazole + ADP + H+ + phosphate  (cytoplasm)
   Genes: RHTO_04173
   Note: Included by getModelFromHomology

257. adenylosuccinate lyase (AICAR), EC 4.3.2.2
   5'-phosphoribosyl-4-(N-succinocarboxamide)-5-aminoimidazole -> AICAR + fumarate  (cytoplasm)
   Genes: RHTO_00111
   Note: Included by getModelFromHomology

258. pyrroline-5-carboxylate reductase, EC 1.5.1.2
   1-pyrroline-5-carboxylate + 2 H+ + NADPH -> L-proline + NADP(+)  (cytoplasm)
   Genes: RHTO_04419
   Note: Included by getModelFromHomology

259. pyruvate dehydrogenase, EC 1.2.4.1, 1.8.1.4, 2.3.1.12
   coenzyme A + NAD + pyruvate -> acetyl-CoA + carbon dioxide + NADH  (mitochondrion)
   Genes: (RHTO_07250 and RHTO_01852 and RHTO_07893 and RHTO_01754 and RHTO_03543) or RHTO_03059
   Note: Included by getModelFromHomology

260. squalene epoxidase (NAD), EC 1.14.14.17
   H+ + NADH + oxygen + squalene -> (S)-2,3-epoxysqualene + H2O + NAD  (endoplasmic reticulum)
   Genes: RHTO_01745
   Note: Included by getModelFromHomology

261. squalene epoxidase (NADP), EC 1.14.14.17
   H+ + NADPH + oxygen + squalene -> (S)-2,3-epoxysqualene + H2O + NADP(+)  (endoplasmic reticulum)
   Genes: RHTO_01745
   Note: Included by getModelFromHomology

262. sulfate adenylyltransferase, EC 2.7.7.4
   ATP + H+ + sulphate -> 5'-adenylyl sulfate + diphosphate  (cytoplasm)
   Genes: RHTO_04408
   Note: Included by getModelFromHomology

263. tetrahydrofolate aminomethyltransferase, EC 1.4.4.2, 1.8.1.4, 2.1.2.10
   5,10-methenyl-THF + H2O -> 5-formyltetrahydrofolic acid + H+  (mitochondrion)
   Genes: RHTO_02808 and RHTO_01709 and RHTO_07893 and RHTO_06925
   Note: Included by getModelFromHomology

264. threonine aldolase, EC 4.1.2.48
   L-threonine -> acetaldehyde + L-glycine  (cytoplasm)
   Genes: RHTO_04175 or RHTO_05159
   Note: Included by getModelFromHomology

265. acetyl-CoA C-acyltransferase (acetyl-CoA), EC 2.3.1.16
   coenzyme A + acetoacetyl-CoA -> 2 acetyl-CoA  (peroxisome)
   Genes: RHTO_00300 or RHTO_02848 or RHTO_07118
   Note: Included by getModelFromHomology

266. acetyl-CoA C-acyltransferase (butanoyl-CoA), EC 2.3.1.16
   coenzyme A + 3-oxohexanoyl-CoA -> acetyl-CoA + butanoyl-CoA  (peroxisome)
   Genes: RHTO_00300 or RHTO_02848 or RHTO_07118
   Note: Included by getModelFromHomology

267. acetyl-CoA C-acyltransferase (hexanoyl-CoA), EC 2.3.1.16
   coenzyme A + 3-oxooctanoyl-CoA -> acetyl-CoA + hexanoyl-CoA  (peroxisome)
   Genes: RHTO_00300 or RHTO_02848 or RHTO_07118
   Note: Included by getModelFromHomology

268. acetyl-CoA C-acyltransferase (stearoyl-CoA), EC 2.3.1.16
   coenzyme A + 3-oxoicosanoyl-CoA -> acetyl-CoA + stearoyl-CoA  (peroxisome)
   Genes: RHTO_00300 or RHTO_02848 or RHTO_07118
   Note: Included by getModelFromHomology

269. acetyl-CoA C-acyltransferase (icosanoyl-CoA), EC 2.3.1.16
   coenzyme A + 3-oxodocosanoyl-CoA -> acetyl-CoA + icosanoyl-CoA  (peroxisome)
   Genes: RHTO_00300 or RHTO_02848 or RHTO_07118
   Note: Included by getModelFromHomology

270. acetyl-CoA C-acyltransferase (docosanoyl-CoA), EC 2.3.1.16
   coenzyme A + 3-oxotetracosanoyl-CoA -> acetyl-CoA + docosanoyl-CoA  (peroxisome)
   Genes: RHTO_00300 or RHTO_02848 or RHTO_07118
   Note: Included by getModelFromHomology

271. acetyl-CoA C-acyltransferase (cis-tetradec-7-enoyl-CoA), EC 2.3.1.16
   coenzyme A + 3-oxo-cis-hexadec-9-enoyl-CoA -> acetyl-CoA + cis-tetradec-7-enoyl-CoA  (peroxisome)
   Genes: RHTO_00300 or RHTO_02848 or RHTO_07118
   Note: Included by getModelFromHomology

272. acetyl-CoA C-acyltransferase (cis-dodec-5-enoyl-CoA), EC 2.3.1.16
   coenzyme A + 3-oxo-cis-tetradec-7-enoyl-CoA -> acetyl-CoA + cis-dodec-5-enoyl-CoA  (peroxisome)
   Genes: RHTO_00300 or RHTO_02848 or RHTO_07118
   Note: Included by getModelFromHomology

273. acetyl-CoA C-acyltransferase (cis-dec-3-enoyl-CoA), EC 2.3.1.16
   coenzyme A + 3-oxo-cis-dodec-5-enoyl-CoA -> acetyl-CoA + cis-dec-3-enoyl-CoA  (peroxisome)
   Genes: RHTO_00300 or RHTO_02848 or RHTO_07118
   Note: Included by getModelFromHomology

274. acetyl-CoA C-acyltransferase (cis-hexadec-7-enoyl-CoA), EC 2.3.1.16
   coenzyme A + 3-oxo-cis-octadec-9-enoyl-CoA -> acetyl-CoA + cis-hexadec-7-enoyl-CoA  (peroxisome)
   Genes: RHTO_00300 or RHTO_02848 or RHTO_07118
   Note: Included by getModelFromHomology

275. acetyl-CoA C-acyltransferase (cis-tetradec-5-enoyl-CoA), EC 2.3.1.16
   coenzyme A + 3-oxo-cis-hexadec-7-enoyl-CoA -> acetyl-CoA + cis-tetradec-5-enoyl-CoA  (peroxisome)
   Genes: RHTO_00300 or RHTO_02848 or RHTO_07118
   Note: Included by getModelFromHomology

276. acetyl-CoA C-acyltransferase (cis-dodec-3-enoyl-CoA), EC 2.3.1.16
   coenzyme A + 3-oxo-cis-tetradec-5-enoyl-CoA -> acetyl-CoA + cis-dodec-3-enoyl-CoA  (peroxisome)
   Genes: RHTO_00300 or RHTO_02848 or RHTO_07118
   Note: Included by getModelFromHomology

Subsystem: Biosynthesis of antibiotics